One subsystem of Bacteria_sp_5 (MetabioinfomicsLab/Sanguineti_2025_code), a genome-scale metabolic model of an organism or community that the file does not name: 3 reactions and 1 gene.

reaction | equation | compartment | EC | gene rule | PMID
(1R,2S)-1-hydroxybutane-1,2,4-tricarboxylate:NAD+ oxidoreductase (decarboxylating) | NAD + Homoisocitrate => CO2 + NADH + 2-Oxoadipate | cytosol | 1.1.1.87, 1.1.1.155 | mca_mca_bin_89263_contig_74172_70_933 | -
(1R,2S)-1-hydroxybutane-1,2,4-tricarboxylate:NAD+ oxidoreductase (decarboxylating) | NAD + Homoisocitrate <=> H+ + NADH + Oxaloglutarate | cytosol | 1.1.1.87, 1.1.1.155 | mca_mca_bin_89263_contig_74172_70_933 | -
(1R,2S)-1-hydroxybutane-1,2,4-tricarboxylate:NAD+ oxidoreductase (decarboxylating) | H+ + Oxaloglutarate => CO2 + 2-Oxoadipate | cytosol | 1.1.1.87, 1.1.1.155 | mca_mca_bin_89263_contig_74172_70_933 | -

Subsystem: seed.pwy47